lactis_Pelargonidin (AndrasHartmann/OptPipe): Pyruvate metabolism
Organism: Lactococcus lactis
7 reactions and 13 genes.

1. L lactate dehydrogenase (LDH_L), EC 1.1.1.27
   L_Lactate + Nicotinamide adenine dinucleotide ⇌ H + Nicotinamide adenine dinucleotide reduced + Pyruvate  (cytoplasm)
   Genes: llmg_0392 or llmg_1429 or llmg_1120

2. pyruvate carboxylase (PC), EC 6.4.1.1
   ATP + Bicarbonate + Pyruvate → ADP + H + Oxaloacetate + Phosphate  (cytoplasm)
   Genes: llmg_0634

3. pyruvate dehydrogenase (PDH), EC 1.2.1, 1.2.1.51, 1.2.4.1
   Coenzyme_A + Nicotinamide adenine dinucleotide + Pyruvate → Acetyl_CoA + CO2 + Nicotinamide adenine dinucleotide reduced  (cytoplasm)
   Genes: (llmg_0073 and llmg_0074) and llmg_0072 and llmg_0071 Closed in the default model.

4. Formate C acetyltransferase (PFL), EC 2.3.1.54
   Coenzyme_A + Pyruvate ⇌ Acetyl_CoA + Formate  (cytoplasm)
   Genes: llmg_0629 and llmg_1997

5. phosphotransacetylase (PTAr), EC 2.3.1.8
   Acetyl_CoA + Phosphate ⇌ Acetyl_phosphate + Coenzyme_A  (cytoplasm)
   Genes: llmg_0763

6. pyruvate oxidase (PYROX)
   H + O2 + Phosphate + Pyruvate → Acetyl_phosphate + CO2 + Hydrogen_peroxide  (cytoplasm)
   Genes: llmg_2321

7. pyruvate kinase (PYK), EC 2.7.1.40
   ADP + H + Phosphoenolpyruvate → ATP + Pyruvate  (cytoplasm)
   Genes: llmg_1119